# Carbon metabolism - Shewanella mangrovisoli
KEGG pathway smay01200
Organism: Shewanella mangrovisoli (Prokaryotes > Bacteria > other Gammaproteobacteria > Shewanella)
The steps and any description are KEGG's general ones. This genome's genes are matched to them by orthology.
Class: Pathway map

Pentose phosphate pathway (Pentose phosphate cycle) (module M00004, complete in this genome):
Step 1: beta-D-Glucose 6-phosphate => D-Glucono-1,5-lactone 6-phosphate. beta-D-Glucose 6-phosphate + NADP+ <=> D-Glucono-1,5-lactone 6-phosphate + NADPH + H+ (R02736, EC 1.1.1.363, 1.1.1.49). Catalysed by glucose-6-phosphate 1-dehydrogenase: zwf (K0H60_10800). Alternatively: beta-D-Glucose 6-phosphate + NAD+ <=> D-Glucono-1,5-lactone 6-phosphate + NADH + H+ (R10907, EC 1.1.1.363). Catalysed by glucose-6-phosphate 1-dehydrogenase: zwf.
Step 2: D-Glucono-1,5-lactone 6-phosphate => 6-Phospho-D-gluconate. D-Glucono-1,5-lactone 6-phosphate + H2O <=> 6-Phospho-D-gluconate (R02035, EC 3.1.1.31). Catalysed by 6-phosphogluconolactonase: pgl (K0H60_10795).
Step 3: 6-Phospho-D-gluconate => D-Ribulose 5-phosphate. 6-Phospho-D-gluconate + NADP+ <=> D-Ribulose 5-phosphate + CO2 + NADPH + H+ (R01528, EC 1.1.1.44). Catalysed by 6-phosphogluconate dehydrogenase: gndA (K0H60_08715). Alternatively: 6-Phospho-D-gluconate + NAD+ <=> D-Ribulose 5-phosphate + CO2 + NADH + H+ (R10221, EC 1.1.1.343). Catalysed by 6-phosphogluconate dehydrogenase: gndA.
Step 4: D-Ribulose 5-phosphate <=> D-Xylulose 5-phosphate (R01529, EC 5.1.3.1). Catalysed by ribulose-phosphate 3-epimerase: rpe (K0H60_19410).
Step 5: From the product of step 3: D-Ribulose 5-phosphate <=> D-Ribose 5-phosphate. D-Ribose 5-phosphate <=> D-Ribulose 5-phosphate (R01056, EC 5.3.1.6). Catalysed by ribose 5-phosphate isomerase A: rpiA (K0H60_05165).
Step 6: D-Ribose 5-phosphate + D-Xylulose 5-phosphate <=> Sedoheptulose 7-phosphate + D-Glyceraldehyde 3-phosphate. Sedoheptulose 7-phosphate + D-Glyceraldehyde 3-phosphate <=> D-Ribose 5-phosphate + D-Xylulose 5-phosphate (R01641, EC 2.2.1.1). Catalysed by transketolase: tkt (K0H60_16805).
Step 7: Sedoheptulose 7-phosphate + D-Glyceraldehyde 3-phosphate <=> D-Erythrose 4-phosphate + D-Fructose 6-phosphate (R08575, EC 2.2.1.2). Catalysed by transaldolase: tal (K0H60_15750).
Step 8: D-Erythrose 4-phosphate + D-Xylulose 5-phosphate <=> D-Fructose 6-phosphate + D-Glyceraldehyde 3-phosphate. D-Fructose 6-phosphate + D-Glyceraldehyde 3-phosphate <=> D-Erythrose 4-phosphate + D-Xylulose 5-phosphate (R01067, EC 2.2.1.1). Catalysed by transketolase: tkt.
Step 9: D-Fructose 6-phosphate <=> alpha-D-Glucose 6-phosphate. alpha-D-Glucose 6-phosphate <=> D-Fructose 6-phosphate (R13199, EC 5.3.1.9). Catalysed by glucose-6-phosphate isomerase: pgi (K0H60_15755).
Step 10: alpha-D-Glucose 6-phosphate <=> beta-D-Glucose 6-phosphate (R02739, EC 5.3.1.9). Catalysed by glucose-6-phosphate isomerase: pgi.

Citrate cycle (TCA cycle, Krebs cycle) (module M00009, complete in this genome):
Step 1: Acetyl-CoA + Oxaloacetate <=> Citrate. Citrate + CoA <=> Acetyl-CoA + H2O + Oxaloacetate (R00351, EC 2.3.3.1, 2.3.3.5). Catalysed by citrate synthase: K0H60_08850; 2-methylcitrate synthase: prpC (K0H60_19175).
Step 2: Citrate => Isocitrate. Citrate <=> cis-Aconitate + H2O (R01325, EC 4.2.1.3). Catalysed by aconitate hydratase 2 / 2-methylisocitrate dehydratase: acnB (K0H60_02510). Then: Isocitrate <=> cis-Aconitate + H2O (R01900, EC 4.2.1.3). Catalysed by aconitate hydratase 2 / 2-methylisocitrate dehydratase: acnB. Alternatively: Citrate <=> Isocitrate (R01324, EC 4.2.1.3). Catalysed by aconitate hydratase 2 / 2-methylisocitrate dehydratase: acnB.
Step 3: Isocitrate => 2-Oxoglutarate. Isocitrate + NADP+ <=> Oxalosuccinate + NADPH + H+ (R01899, EC 1.1.1.42). Catalysed by isocitrate dehydrogenase: K0H60_09075. Then: Oxalosuccinate <=> 2-Oxoglutarate + CO2 (R00268, EC 1.1.1.42). Catalysed by isocitrate dehydrogenase: K0H60_09075. Alternatively: Isocitrate + NADP+ <=> 2-Oxoglutarate + CO2 + NADPH + H+ (R00267, EC 1.1.1.42). Catalysed by isocitrate dehydrogenase: K0H60_09075. Alternatively: Isocitrate + NAD+ <=> 2-Oxoglutarate + CO2 + NADH + H+ (R00709, EC 1.1.1.41). Catalysed by isocitrate dehydrogenase (NAD+): K0H60_14565.
Step 4: 2-Oxoglutarate + Enzyme N6-(lipoyl)lysine => [Dihydrolipoyllysine-residue succinyltransferase] S-succinyldihydrolipoyllysine. 2-Oxoglutarate + Thiamin diphosphate <=> 3-Carboxy-1-hydroxypropyl-ThPP + CO2 (R00621, EC 1.2.4.2). Catalysed by 2-oxoglutarate dehydrogenase E1 component: sucA (K0H60_08875). Then: 3-Carboxy-1-hydroxypropyl-ThPP + Enzyme N6-(lipoyl)lysine <=> [Dihydrolipoyllysine-residue succinyltransferase] S-succinyldihydrolipoyllysine + Thiamin diphosphate (R03316, EC 1.2.4.2). Catalysed by 2-oxoglutarate dehydrogenase E1 component: sucA. Alternatively: 2-Oxoglutarate + Enzyme N6-(lipoyl)lysine <=> [Dihydrolipoyllysine-residue succinyltransferase] S-succinyldihydrolipoyllysine + CO2 (R01700, EC 1.2.4.2). Catalysed by 2-oxoglutarate dehydrogenase E1 component: sucA.
Step 5: [Dihydrolipoyllysine-residue succinyltransferase] S-succinyldihydrolipoyllysine => Succinyl-CoA + Enzyme N6-(dihydrolipoyl)lysine. Succinyl-CoA + Enzyme N6-(dihydrolipoyl)lysine <=> CoA + [Dihydrolipoyllysine-residue succinyltransferase] S-succinyldihydrolipoyllysine (R02570, EC 2.3.1.61). Catalysed by 2-oxoglutarate dehydrogenase E2 component (dihydrolipoamide succinyltransferase): odhB (K0H60_08880).
Step 6: Enzyme N6-(dihydrolipoyl)lysine => Enzyme N6-(lipoyl)lysine. Enzyme N6-(dihydrolipoyl)lysine + NAD+ <=> Enzyme N6-(lipoyl)lysine + NADH + H+ (R07618, EC 1.8.1.4). Catalysed by dihydrolipoyl dehydrogenase: lpdA (K0H60_02485).
Step 7: Succinyl-CoA <=> Succinate. ATP + Succinate + CoA <=> ADP + Orthophosphate + Succinyl-CoA (R00405, EC 6.2.1.5). Catalysed by succinyl-CoA synthetase alpha subunit: sucD (K0H60_08890); succinyl-CoA synthetase beta subunit: sucC (K0H60_08885).
Step 8: Succinate <=> Fumarate. Quinone + Succinate <=> Hydroquinone + Fumarate (R02164, EC 1.3.5.1). Catalysed by succinate dehydrogenase flavoprotein subunit: sdhA (K0H60_08865); succinate dehydrogenase iron-sulfur subunit: K0H60_08870; succinate dehydrogenase cytochrome b subunit: sdhC (K0H60_08855); succinate dehydrogenase membrane anchor subunit: sdhD (K0H60_08860).
Step 9: Fumarate <=> (S)-Malate. (S)-Malate <=> Fumarate + H2O (R01082, EC 4.2.1.2). Catalysed by fumarate hydratase, class I: K0H60_11480.
Step 10: (S)-Malate <=> Oxaloacetate. (S)-Malate + NAD+ <=> Oxaloacetate + NADH + H+ (R00342, EC 1.1.1.37). Catalysed by malate dehydrogenase: mdh (K0H60_17590).

Glycolysis, core module involving three-carbon compounds (module M00002, complete in this genome):
Step 1: Glycerone phosphate <=> D-Glyceraldehyde 3-phosphate. D-Glyceraldehyde 3-phosphate <=> Glycerone phosphate (R01015, EC 5.3.1.1). Catalysed by triosephosphate isomerase (TIM): tpiA (K0H60_05445).
Step 2: D-Glyceraldehyde 3-phosphate <=> 3-Phospho-D-glyceroyl phosphate. D-Glyceraldehyde 3-phosphate + Orthophosphate + NAD+ <=> 3-Phospho-D-glyceroyl phosphate + NADH + H+ (R01061, EC 1.2.1.12). Catalysed by glyceraldehyde 3-phosphate dehydrogenase (phosphorylating): K0H60_10675, gap (K0H60_10685).
Step 3: 3-Phospho-D-glyceroyl phosphate <=> 3-Phospho-D-glycerate. ATP + 3-Phospho-D-glycerate <=> ADP + 3-Phospho-D-glyceroyl phosphate (R01512, EC 2.7.2.3). Catalysed by phosphoglycerate kinase: K0H60_16795.
Step 4: 3-Phospho-D-glycerate <=> 2-Phospho-D-glycerate. 2-Phospho-D-glycerate <=> 3-Phospho-D-glycerate (R01518, EC 5.4.2.12). Catalysed by 2,3-bisphosphoglycerate-independent phosphoglycerate mutase: gpmM (K0H60_00475).
Step 5: 2-Phospho-D-glycerate <=> Phosphoenolpyruvate. 2-Phospho-D-glycerate <=> Phosphoenolpyruvate + H2O (R00658, EC 4.2.1.11). Catalysed by enolase 1/2/3: eno (K0H60_05945).
Step 6: Phosphoenolpyruvate => Pyruvate. ATP + Pyruvate <=> ADP + Phosphoenolpyruvate (R00200, EC 2.7.1.40). Catalysed by pyruvate kinase: pyk (K0H60_10810).

Methylcitrate cycle (module M00982, complete in this genome):
Step 1: Oxaloacetate + Propanoyl-CoA <=> 2-Methylcitrate. 2-Methylcitrate + CoA <=> Propanoyl-CoA + Oxaloacetate + H2O (R00931, EC 2.3.3.5). Catalysed by 2-methylcitrate synthase: prpC.
Step 2: 2-Methylcitrate => 2-Methyl-trans-aconitate. 2-Methylcitrate <=> 2-Methyl-trans-aconitate + H2O (R11263, EC 4.2.1.117). Catalysed by 2-methylcitrate dehydratase (2-methyl-trans-aconitate forming): acnD (K0H60_19180).
Step 3: 2-Methyl-trans-aconitate <=> (Z)-But-2-ene-1,2,3-tricarboxylate (R11264, EC 5.3.3.-). Catalysed by 2-methylaconitate isomerase: prpF (K0H60_19185).
Step 4: (Z)-But-2-ene-1,2,3-tricarboxylate <=> (2S,3R)-3-Hydroxybutane-1,2,3-tricarboxylate. (2S,3R)-3-Hydroxybutane-1,2,3-tricarboxylate <=> (Z)-But-2-ene-1,2,3-tricarboxylate + H2O (R04425, EC 4.2.1.99). Catalysed by aconitate hydratase 2 / 2-methylisocitrate dehydratase: acnB.
Step 5: (2S,3R)-3-Hydroxybutane-1,2,3-tricarboxylate <=> Succinate. (2S,3R)-3-Hydroxybutane-1,2,3-tricarboxylate <=> Pyruvate + Succinate (R00409, EC 4.1.3.30). Catalysed by isocitrate/methylisocitrate lyase: aceA (K0H60_14795); methylisocitrate lyase: prpB (K0H60_19170).
Step 6: Succinate <=> Fumarate. Reaction R02164 (sdhA, K0H60_08870, sdhC, sdhD), as in step 8 of module M00009.
Step 7: Fumarate <=> (S)-Malate. Reaction R01082 (K0H60_11480), as in step 9 of module M00009.
Step 8: (S)-Malate <=> Oxaloacetate. Reaction R00342 (mdh), as in step 10 of module M00009.

Glyoxylate cycle (module M00012, complete in this genome):
Step 1: Acetyl-CoA + Oxaloacetate <=> Citrate. Reaction R00351 (K0H60_08850, prpC), as in step 1 of module M00009.
Step 2: Citrate => cis-Aconitate. Reaction R01325 (acnB), as in step 2 of module M00009.
Step 3: cis-Aconitate => Isocitrate. Reaction R01900 (acnB), as in step 2 of module M00009.
Step 4: Isocitrate => Glyoxylate. Isocitrate <=> Succinate + Glyoxylate (R00479, EC 4.1.3.1). Catalysed by isocitrate/methylisocitrate lyase: aceA.
Step 5: Acetyl-CoA + Glyoxylate <=> (S)-Malate. (S)-Malate + CoA <=> Acetyl-CoA + H2O + Glyoxylate (R00472, EC 2.3.3.9). Catalysed by malate synthase: aceB (K0H60_14800).
Step 6: (S)-Malate <=> Oxaloacetate. Reaction R00342 (mdh), as in step 10 of module M00009.

Entner-Doudoroff pathway, glucose-6P => glyceraldehyde-3P + pyruvate (module M00008, complete in this genome):
Step 1: beta-D-Glucose 6-phosphate => D-Glucono-1,5-lactone 6-phosphate. Reaction R02736 (zwf), as in step 1 of module M00004.
Step 2: D-Glucono-1,5-lactone 6-phosphate => 6-Phospho-D-gluconate. Reaction R02035 (pgl), as in step 2 of module M00004.
Step 3: 6-Phospho-D-gluconate => 2-Dehydro-3-deoxy-6-phospho-D-gluconate. 6-Phospho-D-gluconate <=> 2-Dehydro-3-deoxy-6-phospho-D-gluconate + H2O (R02036, EC 4.2.1.12). Catalysed by phosphogluconate dehydratase: edd (K0H60_10790).
Step 4: 2-Dehydro-3-deoxy-6-phospho-D-gluconate <=> D-Glyceraldehyde 3-phosphate + Pyruvate (R05605, EC 4.1.2.14). Catalysed by 2-dehydro-3-deoxyphosphogluconate aldolase / (4S)-4-hydroxy-2-oxoglutarate aldolase: K0H60_10785.

Glycine cleavage system (module M00621, complete in this genome):
Step 1: Glycine + Lipoylprotein <=> [Protein]-S8-aminomethyldihydrolipoyllysine + CO2 (R03425, EC 1.4.4.2). Catalysed by glycine cleavage system P protein (glycine dehydrogenase): gcvP (K0H60_17535).
Step 2: [Protein]-S8-aminomethyldihydrolipoyllysine + Tetrahydrofolate <=> Dihydrolipoylprotein + 5,10-Methylenetetrahydrofolate + Ammonia (R04125, EC 2.1.2.10). Catalysed by glycine cleavage system T protein (aminomethyltransferase): gcvT (K0H60_17545).
Step 3: Dihydrolipoylprotein => Lipoylprotein. Dihydrolipoylprotein + NAD+ <=> Lipoylprotein + NADH + H+ (R03815, EC 1.8.1.4). Catalysed by dihydrolipoyl dehydrogenase: lpdA.
Step 4: From the substrate of step 2: Glycine + Tetrahydrofolate => Ammonia + 5,10-Methylenetetrahydrofolate. Glycine + Tetrahydrofolate + NAD+ <=> 5,10-Methylenetetrahydrofolate + Ammonia + CO2 + NADH + H+ (R01221, EC 1.4.1.27). Catalysed by glycine cleavage system P protein (glycine dehydrogenase): gcvP; dihydrolipoyl dehydrogenase: lpdA; glycine cleavage system T protein (aminomethyltransferase): gcvT; glycine cleavage system H protein: gcvH (K0H60_17540).

Serine biosynthesis, glycerate-3P => serine (module M00020, complete in this genome):
Step 1: 3-Phospho-D-glycerate => 3-Phosphonooxypyruvate. 3-Phospho-D-glycerate + NAD+ <=> 3-Phosphonooxypyruvate + NADH + H+ (R01513, EC 1.1.1.95). Catalysed by D-3-phosphoglycerate dehydrogenase / 2-oxoglutarate reductase: serA (K0H60_17100).
Step 2: 3-Phosphonooxypyruvate => O-Phospho-L-serine. O-Phospho-L-serine + 2-Oxoglutarate <=> 3-Phosphonooxypyruvate + L-Glutamate (R04173, EC 2.6.1.52). Catalysed by phosphoserine aminotransferase: serC (K0H60_10020).
Step 3: O-Phospho-L-serine => L-Serine. O-Phospho-L-serine + H2O <=> L-Serine + Orthophosphate (R00582, EC 3.1.3.3). Catalysed by phosphoserine phosphatase: serB (K0H60_05560).

Cysteine biosynthesis, serine => cysteine (module M00021, complete in this genome):
Step 1: L-Serine => O-Acetyl-L-serine. L-Serine + Acetyl-CoA <=> O-Acetyl-L-serine + CoA (R00586, EC 2.3.1.30). Catalysed by serine O-acetyltransferase: cysE (K0H60_11395).
Step 2: O-Acetyl-L-serine + Hydrogen sulfide => L-Cysteine. O-Acetyl-L-serine + Hydrogen sulfide <=> L-Cysteine + Acetate (R00897, EC 2.5.1.47). Catalysed by cysteine synthase: cysK (K0H60_08105).

Phosphate acetyltransferase-acetate kinase pathway, acetyl-CoA => acetate (module M00579, complete in this genome):
Step 1: Acetyl-CoA <=> Acetyl phosphate. Acetyl-CoA + Orthophosphate <=> CoA + Acetyl phosphate (R00230, EC 2.3.1.8). Catalysed by phosphate acetyltransferase: pta (K0H60_08055).
Step 2: Acetyl phosphate <=> Acetate. ATP + Acetate <=> ADP + Acetyl phosphate (R00315, EC 2.7.2.1). Catalysed by acetate kinase: ackA (K0H60_08060).

Reductive pentose phosphate cycle (Calvin cycle) (module M00165, partly present):
Step 1: CO2 + D-Ribulose 1,5-bisphosphate => 3-Phospho-D-glycerate. Reaction R00024. No gene is listed for this step.
Step 2: 3-Phospho-D-glycerate <=> 3-Phospho-D-glyceroyl phosphate. Reaction R01512 (K0H60_16795), as in step 3 of module M00002.
Step 3: 3-Phospho-D-glyceroyl phosphate <=> D-Glyceraldehyde 3-phosphate. Reaction R01061 (K0H60_10675, gap), as in step 2 of module M00002.
Step 4: D-Glyceraldehyde 3-phosphate <=> Glycerone phosphate. Reaction R01015 (tpiA), as in step 1 of module M00002.
Step 5: D-Glyceraldehyde 3-phosphate + Glycerone phosphate <=> D-Fructose 1,6-bisphosphate. D-Fructose 1,6-bisphosphate <=> Glycerone phosphate + D-Glyceraldehyde 3-phosphate (R01068, EC 4.1.2.13). Catalysed by fructose-bisphosphate aldolase, class II: fba (K0H60_16790).
Step 6: D-Fructose 1,6-bisphosphate => D-Fructose 6-phosphate. D-Fructose 1,6-bisphosphate + H2O <=> D-Fructose 6-phosphate + Orthophosphate (R00762, EC 3.1.3.11). Catalysed by fructose-1,6-bisphosphatase I: K0H60_03560.
Step 7: D-Fructose 6-phosphate + D-Glyceraldehyde 3-phosphate <=> D-Erythrose 4-phosphate + D-Xylulose 5-phosphate. Reaction R01067 (tkt), as in step 8 of module M00004.
Step 8: D-Erythrose 4-phosphate + Glycerone phosphate => Sedoheptulose 1,7-bisphosphate. Sedoheptulose 1,7-bisphosphate <=> Glycerone phosphate + D-Erythrose 4-phosphate (R01829, EC 4.1.2.13). Catalysed by fructose-bisphosphate aldolase, class II: fba.
Step 9: From the product of step 7: D-Erythrose 4-phosphate + D-Fructose 6-phosphate <=> Sedoheptulose 7-phosphate + D-Glyceraldehyde 3-phosphate. Reaction R08575 (tal), as in step 7 of module M00004.
Step 10: From the product of step 8: Sedoheptulose 1,7-bisphosphate => Sedoheptulose 7-phosphate. Reaction R01845. No gene is listed for this step.
Step 11: Sedoheptulose 7-phosphate + D-Glyceraldehyde 3-phosphate <=> D-Ribose 5-phosphate + D-Xylulose 5-phosphate. Reaction R01641 (tkt), as in step 6 of module M00004.
Step 12: D-Ribose 5-phosphate <=> D-Ribulose 5-phosphate. Reaction R01056 (rpiA), as in step 5 of module M00004.
Step 13: From the product of step 11: D-Xylulose 5-phosphate <=> D-Ribulose 5-phosphate. Reaction R01529 (rpe), as in step 4 of module M00004.
Step 14: D-Ribulose 5-phosphate => D-Ribulose 1,5-bisphosphate. ATP + D-Ribulose 5-phosphate <=> ADP + D-Ribulose 1,5-bisphosphate (R01523, EC 2.7.1.19). Catalysed by phosphoribulokinase: K0H60_17015.

Photorespiration (module M00532, partly present):
Step 1: D-Ribulose 1,5-bisphosphate => 2-Phosphoglycolate + 3-Phospho-D-glycerate. Reaction R03140. No gene is listed for this step.
Step 2: 2-Phosphoglycolate => Glycolate. Reaction R01334. No gene is listed for this step.
Step 3: Glycolate + Oxygen => Glyoxylate + Hydrogen peroxide. Reaction R00475. No gene is listed for this step.
Step 4: Hydrogen peroxide => Oxygen. 2 Hydrogen peroxide <=> Oxygen + 2 H2O (R00009, EC 1.11.1.6). Catalysed by catalase: katB (K0H60_04815), K0H60_13545.
Step 5: From the product of step 3: Glyoxylate + L-Glutamate => 2-Oxoglutarate + Glycine. Glycine + 2-Oxoglutarate <=> Glyoxylate + L-Glutamate (R00372, EC 2.6.1.44). Catalysed by alanine-glyoxylate transaminase / serine-glyoxylate transaminase / serine-pyruvate transaminase: K0H60_02095.
* Alternative to step 5: Glyoxylate => Glycine. L-Alanine + Glyoxylate <=> Pyruvate + Glycine (R00369, EC 2.6.1.44). Catalysed by alanine-glyoxylate transaminase / serine-glyoxylate transaminase / serine-pyruvate transaminase: K0H60_02095.
Step 6: Glycine => L-Serine. 5,10-Methylenetetrahydrofolate + Glycine + H2O <=> Tetrahydrofolate + L-Serine (R00945, EC 2.1.2.1). Catalysed by glycine hydroxymethyltransferase: K0H60_05835.
Step 7: L-Serine + Glyoxylate <=> Hydroxypyruvate + Glycine (R00588, EC 2.6.1.45). Catalysed by alanine-glyoxylate transaminase / serine-glyoxylate transaminase / serine-pyruvate transaminase: K0H60_02095.
Step 8: Hydroxypyruvate => D-Glycerate. D-Glycerate + NAD+ <=> Hydroxypyruvate + NADH + H+ (R01388, EC 1.1.1.29). Catalysed by glycerate dehydrogenase: K0H60_16060.
Step 9: D-Glycerate => 3-Phospho-D-glycerate. Reaction R01514. No gene is listed for this step.
Step 10: From the product of step 7: Glycine => Ammonia. Reaction R01221 (gcvP, lpdA, gcvT, gcvH), as in step 4 of module M00621.

C4-dicarboxylic acid cycle, phosphoenolpyruvate carboxykinase type (module M00170, partly present):
Step 1: Phosphoenolpyruvate => Oxaloacetate. Orthophosphate + Oxaloacetate <=> H2O + Phosphoenolpyruvate + CO2 (R00345, EC 4.1.1.31). Catalysed by phosphoenolpyruvate carboxylase: ppc (K0H60_19500).
Step 2: Oxaloacetate <=> L-Aspartate. Reaction R00355. No gene is listed for this step.
Step 3: L-Aspartate <=> Oxaloacetate. Reaction R00355. No gene is listed for this step.
Step 4: Oxaloacetate => Phosphoenolpyruvate. ATP + Oxaloacetate <=> ADP + Phosphoenolpyruvate + CO2 (R00341, EC 4.1.1.49). Catalysed by phosphoenolpyruvate carboxykinase (ATP): K0H60_00990.

Further reactions:
* Acetyl-CoA => Malonyl-CoA. ATP + Acetyl-CoA + HCO3- <=> ADP + Orthophosphate + Malonyl-CoA (R00742, EC 6.4.1.2). Catalysed by acetyl-CoA carboxylase biotin carboxyl carrier protein: accB (K0H60_02865).
* 3-Hydroxypropionyl-CoA => Propenoyl-CoA. 3-Hydroxypropionyl-CoA <=> Propenoyl-CoA + H2O (R03045, EC 4.2.1.17). Catalysed by 3-hydroxyacyl-CoA dehydrogenase / enoyl-CoA hydratase / 3-hydroxybutyryl-CoA epimerase: fadJ (K0H60_07625); 3-hydroxyacyl-CoA dehydrogenase / enoyl-CoA hydratase / 3-hydroxybutyryl-CoA epimerase / enoyl-CoA isomerase: fadB (K0H60_00320).
* Crotonoyl-CoA <=> (S)-3-Hydroxybutanoyl-CoA. (S)-3-Hydroxybutanoyl-CoA <=> Crotonoyl-CoA + H2O (R03026, EC 4.2.1.17). Catalysed by 3-hydroxyacyl-CoA dehydrogenase / enoyl-CoA hydratase / 3-hydroxybutyryl-CoA epimerase: fadJ; 3-hydroxyacyl-CoA dehydrogenase / enoyl-CoA hydratase / 3-hydroxybutyryl-CoA epimerase / enoyl-CoA isomerase: fadB.
* (S)-3-Hydroxybutanoyl-CoA <=> Acetoacetyl-CoA. (S)-3-Hydroxybutanoyl-CoA + NAD+ <=> Acetoacetyl-CoA + NADH + H+ (R01975, EC 1.1.1.35). Catalysed by 3-hydroxyacyl-CoA dehydrogenase / enoyl-CoA hydratase / 3-hydroxybutyryl-CoA epimerase: fadJ; 3-hydroxyacyl-CoA dehydrogenase / enoyl-CoA hydratase / 3-hydroxybutyryl-CoA epimerase / enoyl-CoA isomerase: fadB.
* Acetoacetyl-CoA <=> Acetyl-CoA. 2 Acetyl-CoA <=> CoA + Acetoacetyl-CoA (R00238, EC 2.3.1.9). Catalysed by acetyl-CoA C-acetyltransferase: K0H60_13960.
* Pyruvate => Phosphoenolpyruvate. ATP + Pyruvate + H2O <=> AMP + Phosphoenolpyruvate + Orthophosphate (R00199, EC 2.7.9.2). Catalysed by pyruvate, water dikinase: ppsA (K0H60_09005).
* (S)-Malate <=> Pyruvate. (S)-Malate + NAD+ <=> Pyruvate + CO2 + NADH + H+ (R00214, EC 1.1.1.38). Catalysed by malate dehydrogenase (oxaloacetate-decarboxylating): K0H60_04040.
* Acetate => Acetyl-CoA. ATP + Acetate + CoA <=> AMP + Diphosphate + Acetyl-CoA (R00235, EC 6.2.1.1). Catalysed by acetyl-CoA synthetase: acs (K0H60_12720).
* Formate + Tetrahydrofolate => 10-Formyltetrahydrofolate. Tetrahydrofolate + Formate + ATP <=> ADP + Orthophosphate + 10-Formyltetrahydrofolate (R00943, EC 6.3.4.3). Catalysed by formate--tetrahydrofolate ligase: K0H60_03095.
* 10-Formyltetrahydrofolate => 5,10-Methenyltetrahydrofolate. 5,10-Methenyltetrahydrofolate + H2O <=> 10-Formyltetrahydrofolate + H+ (R01655, EC 3.5.4.9). Catalysed by methylenetetrahydrofolate dehydrogenase (NADP+) / methenyltetrahydrofolate cyclohydrolase: folD (K0H60_13445).
* 5,10-Methenyltetrahydrofolate => 5,10-Methylenetetrahydrofolate. 5,10-Methylenetetrahydrofolate + NADP+ <=> 5,10-Methenyltetrahydrofolate + NADPH (R01220, EC 1.5.1.5). Catalysed by methylenetetrahydrofolate dehydrogenase (NADP+) / methenyltetrahydrofolate cyclohydrolase: folD.
* 5,10-Methylenetetrahydrofolate => 5-Methyltetrahydrofolate. 5-Methyltetrahydrofolate + NAD+ <=> 5,10-Methylenetetrahydrofolate + NADH + H+ (R07168, EC 1.5.1.54). Catalysed by methylenetetrahydrofolate reductase (NADH): metF (K0H60_18095).
* 3-Oxopropanoate => Acetyl-CoA. 3-Oxopropanoate + CoA + NAD+ <=> Acetyl-CoA + CO2 + NADH + H+ (R00705, EC 1.2.1.18, 1.2.1.27). Catalysed by malonate-semialdehyde dehydrogenase (acetylating) / methylmalonate-semialdehyde dehydrogenase: K0H60_13955, K0H60_15555.
* 3-Oxopropanoate => Acetyl-CoA. 3-Oxopropanoate + CoA + NADP+ <=> Acetyl-CoA + CO2 + NADPH + H+ (R00706, EC 1.2.1.18). Catalysed by malonate-semialdehyde dehydrogenase (acetylating) / methylmalonate-semialdehyde dehydrogenase: K0H60_13955, K0H60_15555.
* (S)-Malate <=> Pyruvate + CO2. (S)-Malate + NADP+ <=> Pyruvate + CO2 + NADPH + H+ (R00216, EC 1.1.1.40). Catalysed by malate dehydrogenase (oxaloacetate-decarboxylating)(NADP+): K0H60_18360.
* D-Ribose 5-phosphate <=> 5-Phospho-alpha-D-ribose 1-diphosphate. ATP + D-Ribose 5-phosphate <=> AMP + 5-Phospho-alpha-D-ribose 1-diphosphate (R01049, EC 2.7.6.1). Catalysed by ribose-phosphate pyrophosphokinase: K0H60_04115.
* Pyruvate => Acetyl-CoA. Pyruvate + CoA + NAD+ <=> Acetyl-CoA + CO2 + NADH + H+ (R00209, EC 1.2.1.104). Catalysed by pyruvate dehydrogenase E1 component: aceE (K0H60_02475); dihydrolipoyl dehydrogenase: lpdA; pyruvate dehydrogenase E2 component (dihydrolipoyllysine-residue acetyltransferase): aceF (K0H60_02480).
* Crotonoyl-CoA => Butanoyl-CoA. Butanoyl-CoA + NAD+ <=> Crotonoyl-CoA + NADH + H+ (R01171, EC 1.3.1.44). Catalysed by enoyl-[acyl-carrier protein] reductase / trans-2-enoyl-CoA reductase (NAD+): K0H60_13390.
* 2-Oxoglutarate => Succinyl-CoA. 2-Oxoglutarate + CoA + NAD+ <=> Succinyl-CoA + CO2 + NADH + H+ (R08549, EC 1.2.1.105). Catalysed by 2-oxoglutarate dehydrogenase E1 component: sucA; dihydrolipoyl dehydrogenase: lpdA; 2-oxoglutarate dehydrogenase E2 component (dihydrolipoamide succinyltransferase): odhB.
* alpha-D-Glucose 6-phosphate <=> beta-D-Fructose 6-phosphate (R02740, EC 5.3.1.9). Catalysed by glucose-6-phosphate isomerase: pgi.
* L-Serine => Ammonia + Pyruvate. L-Serine <=> Pyruvate + Ammonia (R00220, EC 4.3.1.17, 4.3.1.19). Catalysed by L-serine dehydratase: K0H60_11455; threonine dehydratase: ilvA (K0H60_02090).
* Formate => CO2. Formate + NAD+ <=> H+ + CO2 + NADH (R00519, EC 1.17.1.9). Catalysed by formate dehydrogenase major subunit: fdhF (K0H60_16540), K0H60_19565, K0H60_19585; formate dehydrogenase iron-sulfur subunit: fdxH (K0H60_00740), fdxH (K0H60_10550), fdh3B (K0H60_19570), fdh3B (K0H60_19590); formate dehydrogenase subunit gamma: K0H60_00745, K0H60_10555, K0H60_19575, K0H60_19595.
* Formaldehyde => Formate. S-Formylglutathione + H2O <=> Formate + Glutathione (R00527, EC 3.1.2.12). Catalysed by S-formylglutathione hydrolase: fghA (K0H60_09315).
* Formaldehyde => Formate. S-(Hydroxymethyl)glutathione + NAD+ <=> S-Formylglutathione + NADH + H+ (R06983, EC 1.1.1.284). Catalysed by S-(hydroxymethyl)glutathione dehydrogenase / alcohol dehydrogenase: K0H60_09310.

Modules complete in this genome:
* Serine biosynthesis, glycerate-3P => serine (M00020)
* Cysteine biosynthesis, serine => cysteine (M00021)
* Citrate cycle, first carbon oxidation, oxaloacetate => 2-oxoglutarate (M00010)
* Citrate cycle, second carbon oxidation, 2-oxoglutarate => oxaloacetate (M00011)
* Glyoxylate cycle (M00012)
* Glycolysis, core module involving three-carbon compounds (M00002)
* Pentose phosphate pathway (Pentose phosphate cycle) (M00004)
* PRPP biosynthesis, ribose-5P => PRPP (M00005)
* Pentose phosphate pathway, oxidative phase, glucose-6P => ribulose-5P (M00006)
* Pentose phosphate pathway, non-oxidative phase, fructose-6P => ribose-5P (M00007)
* Entner-Doudoroff pathway, glucose-6P => glyceraldehyde-3P + pyruvate (M00008)
* Citrate cycle (TCA cycle, Krebs cycle) (M00009)
* Glycine cleavage system (M00621)
* Phosphate acetyltransferase-acetate kinase pathway, acetyl-CoA => acetate (M00579)
* CAM (Crassulacean acid metabolism), dark (M00168)
* Pyruvate oxidation, pyruvate => acetyl-CoA (M00307)
* Methylcitrate cycle (M00982)
